Pathway: Purine metabolism - Haemophilus influenzae KR494 (serotype f)
KEGG pathway hik00230
Organism: Haemophilus influenzae KR494 (serotype f) (Prokaryotes > Bacteria > other Gammaproteobacteria > Haemophilus)
Derived from the reference map by orthology, which does not show that the pathway is active here.
Class: Metabolism > Nucleotide metabolism

De novo purine biosynthesis, PRPP + glutamine => IMP (module M00048, complete in this genome)
1. 5-Phospho-alpha-D-ribose 1-diphosphate + L-Glutamine => 5-Phosphoribosylamine. 5-Phosphoribosylamine + Diphosphate + L-Glutamate <=> L-Glutamine + 5-Phospho-alpha-D-ribose 1-diphosphate + H2O (R01072, EC 2.4.2.14). Catalysed by amidophosphoribosyltransferase: purF (HifGL_000910).
2. 5-Phosphoribosylamine => 5'-Phosphoribosylglycinamide. ATP + 5-Phosphoribosylamine + Glycine <=> ADP + Orthophosphate + 5'-Phosphoribosylglycinamide (R04144, EC 6.3.4.13). Catalysed by phosphoribosylamine---glycine ligase: purD (HifGL_000088).
3. 5'-Phosphoribosylglycinamide => 5'-Phosphoribosyl-N-formylglycinamide. 10-Formyltetrahydrofolate + 5'-Phosphoribosylglycinamide <=> Tetrahydrofolate + 5'-Phosphoribosyl-N-formylglycinamide (R04325, EC 2.1.2.2). Catalysed by phosphoribosylglycinamide formyltransferase 1: purN (HifGL_001103).
4. 5'-Phosphoribosyl-N-formylglycinamide => 2-(Formamido)-N1-(5'-phosphoribosyl)acetamidine. ATP + 5'-Phosphoribosyl-N-formylglycinamide + L-Glutamine + H2O <=> ADP + Orthophosphate + 2-(Formamido)-N1-(5'-phosphoribosyl)acetamidine + L-Glutamate (R04463, EC 6.3.5.3). Catalysed by phosphoribosylformylglycinamidine synthase: purL (HifGL_000411).
5. 2-(Formamido)-N1-(5'-phosphoribosyl)acetamidine => Aminoimidazole ribotide. ATP + 2-(Formamido)-N1-(5'-phosphoribosyl)acetamidine <=> ADP + Orthophosphate + Aminoimidazole ribotide (R04208, EC 6.3.3.1). Catalysed by phosphoribosylformylglycinamidine cyclo-ligase: purM (HifGL_001102).
6. Aminoimidazole ribotide => 5-Carboxyamino-1-(5-phospho-D-ribosyl)imidazole. ATP + Aminoimidazole ribotide + HCO3- <=> ADP + Orthophosphate + 5-Carboxyamino-1-(5-phospho-D-ribosyl)imidazole (R07404, EC 6.3.4.18). Catalysed by 5-(carboxyamino)imidazole ribonucleotide synthase: purK (HifGL_001287).
7. 5-Carboxyamino-1-(5-phospho-D-ribosyl)imidazole <=> 1-(5-Phospho-D-ribosyl)-5-amino-4-imidazolecarboxylate (R07405, EC 5.4.99.18). Catalysed by 5-(carboxyamino)imidazole ribonucleotide mutase: purE (HifGL_001286).
8. 1-(5-Phospho-D-ribosyl)-5-amino-4-imidazolecarboxylate <=> 1-(5'-Phosphoribosyl)-5-amino-4-(N-succinocarboxamide)-imidazole. ATP + 1-(5-Phospho-D-ribosyl)-5-amino-4-imidazolecarboxylate + L-Aspartate <=> ADP + Orthophosphate + 1-(5'-Phosphoribosyl)-5-amino-4-(N-succinocarboxamide)-imidazole (R04591, EC 6.3.2.6). Catalysed by phosphoribosylaminoimidazole-succinocarboxamide synthase: purC (HifGL_001400).
9. 1-(5'-Phosphoribosyl)-5-amino-4-(N-succinocarboxamide)-imidazole <=> 1-(5'-Phosphoribosyl)-5-amino-4-imidazolecarboxamide. 1-(5'-Phosphoribosyl)-5-amino-4-(N-succinocarboxamide)-imidazole <=> Fumarate + 1-(5'-Phosphoribosyl)-5-amino-4-imidazolecarboxamide (R04559, EC 4.3.2.2). Catalysed by adenylosuccinate lyase: purB (HifGL_000264).
10. 1-(5'-Phosphoribosyl)-5-amino-4-imidazolecarboxamide => 1-(5'-Phosphoribosyl)-5-formamido-4-imidazolecarboxamide. 10-Formyltetrahydrofolate + 1-(5'-Phosphoribosyl)-5-amino-4-imidazolecarboxamide <=> Tetrahydrofolate + 1-(5'-Phosphoribosyl)-5-formamido-4-imidazolecarboxamide (R04560, EC 2.1.2.3). Catalysed by phosphoribosylaminoimidazolecarboxamide formyltransferase / IMP cyclohydrolase: purH (HifGL_000087).
11. 1-(5'-Phosphoribosyl)-5-formamido-4-imidazolecarboxamide <=> IMP. IMP + H2O <=> 1-(5'-Phosphoribosyl)-5-formamido-4-imidazolecarboxamide (R01127, EC 3.5.4.10). Catalysed by phosphoribosylaminoimidazolecarboxamide formyltransferase / IMP cyclohydrolase: purH.

Guanine ribonucleotide biosynthesis, IMP => GDP,GTP (module M00050, complete in this genome)
1. IMP => Xanthosine 5'-phosphate. IMP + NAD+ + H2O <=> Xanthosine 5'-phosphate + NADH + H+ (R01130, EC 1.1.1.205). Catalysed by IMP dehydrogenase: guaB (HifGL_001618).
2. Xanthosine 5'-phosphate => GMP. ATP + Xanthosine 5'-phosphate + Ammonia <=> AMP + Diphosphate + GMP (R01230, EC 6.3.5.2). Catalysed by GMP synthase (glutamine-hydrolysing): guaA (HifGL_001619). Alternatively: ATP + Xanthosine 5'-phosphate + L-Glutamine + H2O <=> AMP + Diphosphate + GMP + L-Glutamate (R01231, EC 6.3.5.2). Catalysed by GMP synthase (glutamine-hydrolysing): guaA.
3. GMP <=> GDP. ATP + GMP <=> ADP + GDP (R00332, EC 2.7.4.8). Catalysed by guanylate kinase: gmk (HifGL_001423).
4. GDP <=> GTP. ATP + GDP <=> ADP + GTP (R00330, EC 2.7.4.6). Catalysed by nucleoside-diphosphate kinase: ndk (HifGL_000076).

Adenine ribonucleotide biosynthesis, IMP => ADP,ATP (module M00049, complete in this genome)
1. IMP => N6-(1,2-Dicarboxyethyl)-AMP. GTP + IMP + L-Aspartate <=> GDP + Orthophosphate + N6-(1,2-Dicarboxyethyl)-AMP (R01135, EC 6.3.4.4). Catalysed by adenylosuccinate synthase: purA (HifGL_001304).
2. N6-(1,2-Dicarboxyethyl)-AMP => AMP. N6-(1,2-Dicarboxyethyl)-AMP <=> Fumarate + AMP (R01083, EC 4.3.2.2). Catalysed by adenylosuccinate lyase: purB.
3. AMP <=> ADP. ATP + AMP <=> 2 ADP (R00127, EC 2.7.4.3). Catalysed by adenylate kinase: adk (HifGL_000096).
4. ADP <=> ATP. ATP + NDP <=> ADP + Nucleoside triphosphate (R00331, EC 2.7.4.6). Catalysed by nucleoside-diphosphate kinase: ndk.

Deoxyribonucleotide biosynthesis, ADP/GDP/CDP/UDP => dATP/dGTP/dCTP/dUTP (module M00053, complete in this genome)
1. ADP => dADP. dADP + Thioredoxin disulfide + H2O <=> Thioredoxin + ADP (R02017, EC 1.17.4.1). Catalysed by ribonucleoside-diphosphate reductase alpha chain: nrdA (HifGL_001324); ribonucleoside-diphosphate reductase beta chain: nrdB (HifGL_001325).
2. dADP <=> dATP. ATP + dADP <=> ADP + dATP (R01137, EC 2.7.4.6). Catalysed by nucleoside-diphosphate kinase: ndk.
3. New starting compound: GDP => dGDP. dGDP + Thioredoxin disulfide + H2O <=> GDP + Thioredoxin (R02019, EC 1.17.4.1). Catalysed by ribonucleoside-diphosphate reductase alpha chain: nrdA; ribonucleoside-diphosphate reductase beta chain: nrdB.
4. dGDP <=> dGTP. ATP + dGDP <=> ADP + dGTP (R01857, EC 2.7.4.6). Catalysed by nucleoside-diphosphate kinase: ndk.
5. New starting compound: CDP => dCDP. dCDP + Thioredoxin disulfide + H2O <=> Thioredoxin + CDP (R02024, EC 1.17.4.1). Catalysed by ribonucleoside-diphosphate reductase alpha chain: nrdA; ribonucleoside-diphosphate reductase beta chain: nrdB.
6. dCDP => dCTP. ATP + dCDP <=> ADP + dCTP (R02326, EC 2.7.4.6). Catalysed by nucleoside-diphosphate kinase: ndk.
7. New starting compound: UDP => dUDP. dUDP + Thioredoxin disulfide + H2O <=> Thioredoxin + UDP (R02018, EC 1.17.4.1). Catalysed by ribonucleoside-diphosphate reductase alpha chain: nrdA; ribonucleoside-diphosphate reductase beta chain: nrdB.
8. dUDP => dUTP. ATP + dUDP <=> ADP + dUTP (R02331, EC 2.7.4.6). Catalysed by nucleoside-diphosphate kinase: ndk.

Adenine ribonucleotide degradation, AMP => Urate (module M00958, partly present)
1. AMP => IMP. Reaction R00181. No gene is listed for this step.
2. IMP => Inosine. IMP + H2O <=> Inosine + Orthophosphate (R01126, EC 3.1.3.5). Catalysed by 5'/3'-nucleotidase: surE (HifGL_000383); 5'-nucleotidase / UDP-sugar diphosphatase: HifGL_001652.
3. From the substrate of step 1: AMP => Adenosine. AMP + H2O <=> Adenosine + Orthophosphate (R00183, EC 3.1.3.5). Catalysed by 5'/3'-nucleotidase: surE; 5'-nucleotidase / UDP-sugar diphosphatase: HifGL_001652.
4. Adenosine => Inosine. Adenosine + H2O <=> Inosine + Ammonia (R01560, EC 3.5.4.4). Catalysed by purine-nucleoside/S-methyl-5'-thioadenosine phosphorylase / adenosine deaminase: HifGL_000797.
5. Inosine <=> Hypoxanthine. Inosine + Orthophosphate <=> Hypoxanthine + alpha-D-Ribose 1-phosphate (R01863, EC 2.4.2.1). Catalysed by purine-nucleoside phosphorylase: deoD (HifGL_000333); purine-nucleoside/S-methyl-5'-thioadenosine phosphorylase / adenosine deaminase: HifGL_000797.
6. Hypoxanthine => Xanthine. Reaction R01768 or R01769. No gene is listed for this step.
7. Xanthine => Urate. Reaction R02103 or R02107. No gene is listed for this step.

Guanine ribonucleotide degradation, GMP => Urate (module M00959, partly present)
1. GMP => Guanosine. GMP + H2O <=> Guanosine + Orthophosphate (R01227, EC 3.1.3.5). Catalysed by 5'/3'-nucleotidase: surE; 5'-nucleotidase / UDP-sugar diphosphatase: HifGL_001652.
2. Guanosine <=> Guanine. Guanosine + Orthophosphate <=> Guanine + alpha-D-Ribose 1-phosphate (R02147, EC 2.4.2.1). Catalysed by purine-nucleoside phosphorylase: deoD; purine-nucleoside/S-methyl-5'-thioadenosine phosphorylase / adenosine deaminase: HifGL_000797.
3. Guanine => Xanthine. Reaction R01676. No gene is listed for this step.
4. Xanthine => Urate. Reaction R02103 or R02107. No gene is listed for this step.

Further reactions
* D-Ribose 5-phosphate => 5-Phospho-alpha-D-ribose 1-diphosphate. ATP + D-Ribose 5-phosphate <=> AMP + 5-Phospho-alpha-D-ribose 1-diphosphate (R01049, EC 2.7.6.1). Catalysed by ribose-phosphate pyrophosphokinase: prs (HifGL_001276).
* 1-(5'-Phosphoribosyl)-5-amino-4-imidazolecarboxamide <=> 5-Amino-4-imidazolecarboxyamide. 1-(5'-Phosphoribosyl)-5-amino-4-imidazolecarboxamide + Diphosphate <=> 5-Amino-4-imidazolecarboxyamide + 5-Phospho-alpha-D-ribose 1-diphosphate (R04378, EC 2.4.2.7). Catalysed by adenine phosphoribosyltransferase: apt (HifGL_000935).
* Hypoxanthine => IMP. IMP + Diphosphate <=> Hypoxanthine + 5-Phospho-alpha-D-ribose 1-diphosphate (R01132, EC 2.4.2.8). Catalysed by hypoxanthine phosphoribosyltransferase: hpt (HifGL_001474).
* Adenine <=> Deoxyadenosine. Deoxyadenosine + Orthophosphate <=> Adenine + 2-Deoxy-D-ribose 1-phosphate (R02557, EC 2.4.2.1). Catalysed by purine-nucleoside phosphorylase: deoD.
* dAMP <=> dADP. ATP + dAMP <=> ADP + dADP (R01547, EC 2.7.4.3). Catalysed by adenylate kinase: adk.
* dAMP <=> Deoxyadenosine. dAMP + H2O <=> Deoxyadenosine + Orthophosphate (R02088, EC 3.1.3.5). Catalysed by 5'/3'-nucleotidase: surE; 5'-nucleotidase / UDP-sugar diphosphatase: HifGL_001652.
* Deoxyinosine <=> Hypoxanthine. Deoxyinosine + Orthophosphate <=> Hypoxanthine + 2-Deoxy-D-ribose 1-phosphate (R02748, EC 2.4.2.1). Catalysed by purine-nucleoside phosphorylase: deoD.
* AMP <=> Adenine. AMP + Diphosphate <=> Adenine + 5-Phospho-alpha-D-ribose 1-diphosphate (R00190, EC 2.4.2.7). Catalysed by adenine phosphoribosyltransferase: apt.
* Adenosine <=> Adenine. Adenosine + Orthophosphate <=> Adenine + alpha-D-Ribose 1-phosphate (R01561, EC 2.4.2.1). Catalysed by purine-nucleoside phosphorylase: deoD; purine-nucleoside/S-methyl-5'-thioadenosine phosphorylase / adenosine deaminase: HifGL_000797.
* Xanthine => Xanthosine 5'-phosphate. Xanthosine 5'-phosphate + Diphosphate <=> Xanthine + 5-Phospho-alpha-D-ribose 1-diphosphate (R02142, EC 2.4.2.22, 2.4.2.8). Catalysed by hypoxanthine phosphoribosyltransferase: hpt; xanthine phosphoribosyltransferase: gpt2 (HifGL_000303), HifGL_000393.
* Xanthosine 5'-phosphate => Xanthosine. Xanthosine 5'-phosphate + H2O <=> Xanthosine + Orthophosphate (R02719, EC 3.1.3.5). Catalysed by 5'/3'-nucleotidase: surE; 5'-nucleotidase / UDP-sugar diphosphatase: HifGL_001652.
* Xanthosine <=> Xanthine. Xanthosine + Orthophosphate <=> Xanthine + alpha-D-Ribose 1-phosphate (R02297, EC 2.4.2.1). Catalysed by purine-nucleoside phosphorylase: deoD.
* Urea => HCO3- + Ammonia. Urea + 2 H2O <=> HCO3- + 2 Ammonia (R13420, EC 3.5.1.5). Catalysed by urease subunit alpha: ureC (HifGL_000309); urease subunit beta: ureB (HifGL_000308); urease subunit gamma: ureA (HifGL_000307).
* Carbamoyl phosphate => HCO3- + Ammonia. ATP + Ammonia + HCO3- <=> ADP + Carbamoyl phosphate + H2O (R00150, EC 2.7.2.2). Catalysed by carbamate kinase: arcC (HifGL_000240).
* P1,P4-Bis(5'-adenosyl)tetraphosphate => ADP. P1,P4-Bis(5'-adenosyl)tetraphosphate + H2O <=> 2 ADP (R00125, EC 3.6.1.41). Catalysed by bis(5'-nucleosyl)-tetraphosphatase (symmetrical): apaH (HifGL_000195).
* ATP => AMP. ATP + H2O <=> AMP + Diphosphate (R00087, EC 3.6.1.9). Catalysed by nucleoside triphosphate diphosphatase: mazG (HifGL_000422).
* ATP => 3',5'-Cyclic AMP. ATP <=> 3',5'-Cyclic AMP + Diphosphate (R00089, EC 4.6.1.1). Catalysed by adenylate cyclase, class 1: cyaA (HifGL_001612).
* 3',5'-Cyclic AMP => AMP. 3',5'-Cyclic AMP + H2O <=> AMP (R00191, EC 3.1.4.53). Catalysed by 3',5'-cyclic-AMP phosphodiesterase: cpdA (HifGL_001729).
* ATP => dATP. ATP + Formate <=> dATP + CO2 + H2O (R11634, EC 1.1.98.6). Catalysed by ribonucleoside-triphosphate reductase (formate): nrdD (HifGL_001576).
* Guanine => GMP. GMP + Diphosphate <=> Guanine + 5-Phospho-alpha-D-ribose 1-diphosphate (R01229, EC 2.4.2.22, 2.4.2.8). Catalysed by hypoxanthine phosphoribosyltransferase: hpt; xanthine phosphoribosyltransferase: gpt2, HifGL_000393.
* dGTP => dGMP. dGTP + H2O <=> dGMP + Diphosphate (R01855, EC 3.6.1.-). Catalysed by XTP/dITP diphosphohydrolase: HifGL_000013.
* dGMP <=> Deoxyguanosine. dGMP + H2O <=> Deoxyguanosine + Orthophosphate (R01968, EC 3.1.3.5). Catalysed by 5'/3'-nucleotidase: surE; 5'-nucleotidase / UDP-sugar diphosphatase: HifGL_001652.
* dGMP <=> dGDP. ATP + dGMP <=> ADP + dGDP (R02090, EC 2.7.4.8). Catalysed by guanylate kinase: gmk.
* N6-Succino-2-amino-2'-deoxyadenylate => dZMP. N6-Succino-2-amino-2'-deoxyadenylate <=> dZMP + Fumarate (R12851, EC 4.3.2.2). Catalysed by adenylosuccinate lyase: purB.
* dZMP => dZDP. dZMP + ATP <=> dZDP + ADP (R12852, EC 2.7.4.8). Catalysed by guanylate kinase: gmk.
* dZDP => dZTP. dZDP + ATP <=> dZTP + ADP (R12853, EC 2.7.4.6). Catalysed by nucleoside-diphosphate kinase: ndk.
* Deoxyguanosine <=> Guanine. Deoxyguanosine + Orthophosphate <=> Guanine + 2-Deoxy-D-ribose 1-phosphate (R01969, EC 2.4.2.1). Catalysed by purine-nucleoside phosphorylase: deoD.
* dGTP => Deoxyguanosine. dGTP + H2O <=> Deoxyguanosine + Triphosphate (R01856, EC 3.1.5.1). Catalysed by dGTPase: HifGL_001230.
* GTP => GMP. GTP + H2O <=> GMP + Diphosphate (R00426, EC 3.6.1.9). Catalysed by nucleoside triphosphate diphosphatase: mazG.
* GTP => Guanosine 3'-diphosphate 5'-triphosphate. ATP + GTP <=> AMP + Guanosine 3'-diphosphate 5'-triphosphate (R00429, EC 2.7.6.5). Catalysed by GTP pyrophosphokinase: relA (HifGL_000111); GTP diphosphokinase / guanosine-3',5'-bis(diphosphate) 3'-diphosphatase: spoT (HifGL_001421).
* Guanosine 3'-diphosphate 5'-triphosphate <=> Guanosine 3',5'-bis(diphosphate). Guanosine 3'-diphosphate 5'-triphosphate + H2O <=> Guanosine 3',5'-bis(diphosphate) + Orthophosphate (R03409, EC 3.6.1.11, 3.6.1.40). Catalysed by exopolyphosphatase / guanosine-5'-triphosphate,3'-diphosphate pyrophosphatase: ppx (HifGL_000389).
* Guanosine 3',5'-bis(diphosphate) <=> GDP. Guanosine 3',5'-bis(diphosphate) + H2O <=> GDP + Diphosphate (R00336, EC 3.1.7.2). Catalysed by GTP diphosphokinase / guanosine-3',5'-bis(diphosphate) 3'-diphosphatase: spoT.
* GTP => 3',5'-Cyclic GMP. GTP <=> 3',5'-Cyclic GMP + Diphosphate (R00434, EC 4.6.1.1). Catalysed by adenylate cyclase, class 1: cyaA.
* GTP => dGTP. GTP + Formate <=> dGTP + CO2 + H2O (R11633, EC 1.1.98.6). Catalysed by ribonucleoside-triphosphate reductase (formate): nrdD.
* IDP <=> ITP. ATP + IDP <=> ADP + ITP (R00722, EC 2.7.4.6). Catalysed by nucleoside-diphosphate kinase: ndk.
* ITP => IMP. ITP + H2O <=> IMP + Diphosphate (R00720, EC 3.6.1.66). Catalysed by XTP/dITP diphosphohydrolase: HifGL_000013; nucleoside triphosphate diphosphatase: mazG.
* ADP-ribose => D-Ribose 5-phosphate. ADP-ribose + H2O <=> AMP + D-Ribose 5-phosphate (R01054, EC 3.6.1.13, 3.6.1.-). Catalysed by ADP-ribose diphosphatase: nudF (HifGL_001728).
* XTP => Xanthosine 5'-phosphate. XTP + H2O <=> Xanthosine 5'-phosphate + Diphosphate (R02720, EC 3.6.1.66). Catalysed by XTP/dITP diphosphohydrolase: HifGL_000013.
* dIDP <=> dITP. ATP + dIDP <=> ADP + dITP (R03530, EC 2.7.4.6). Catalysed by nucleoside-diphosphate kinase: ndk.
* dITP => 2'-Deoxyinosine 5'-phosphate. dITP + H2O <=> 2'-Deoxyinosine 5'-phosphate + Diphosphate (R03531, EC 3.6.1.66). Catalysed by XTP/dITP diphosphohydrolase: HifGL_000013.
* 2',3'-Cyclic AMP => 3'-AMP. 2',3'-Cyclic AMP + H2O <=> 3'-AMP (R03537, EC 3.1.4.16). Catalysed by 2',3'-cyclic-nucleotide 2'-phosphodiesterase / 3'-nucleotidase: cpdB (HifGL_000252).
* 3'-AMP => Adenosine. 3'-AMP + H2O <=> Adenosine + Orthophosphate (R01562, EC 3.1.3.6). Catalysed by 2',3'-cyclic-nucleotide 2'-phosphodiesterase / 3'-nucleotidase: cpdB; 5'/3'-nucleotidase: surE.
* 2',3'-Cyclic GMP => Guanosine 3'-phosphate. 2',3'-Cyclic GMP + H2O <=> Guanosine 3'-phosphate (R05135, EC 3.1.4.16). Catalysed by 2',3'-cyclic-nucleotide 2'-phosphodiesterase / 3'-nucleotidase: cpdB.
* Guanosine 3'-phosphate => Guanosine. Guanosine 3'-phosphate + H2O <=> Guanosine + Orthophosphate (R02148, EC 3.1.3.6). Catalysed by 2',3'-cyclic-nucleotide 2'-phosphodiesterase / 3'-nucleotidase: cpdB; 5'/3'-nucleotidase: surE.

Modules complete in this genome
* De novo purine biosynthesis, PRPP + glutamine => IMP (M00048)
* Adenine ribonucleotide biosynthesis, IMP => ADP,ATP (M00049)
* Guanine ribonucleotide biosynthesis, IMP => GDP,GTP (M00050)
* Deoxyribonucleotide biosynthesis, ADP/GDP/CDP/UDP => dATP/dGTP/dCTP/dUTP (M00053)
* PRPP biosynthesis, ribose-5P => PRPP (M00005)
